Lysine biosynthesis in Corynebacterium diphtheriae (strain CDCE 8392)
Subsystem of Path2Models BMID000000140906, a genome-scale metabolic model of Corynebacterium diphtheriae (strain CDCE 8392). It holds 16 reactions and 26 genes.
The model assigns no subsystems; reactions are grouped by the KEGG pathway of their KEGG reaction, so a group may be only a fragment of its pathway. Arrows are two-way because the pipeline did not curate directions.

- ATP + L-aspartate(1-) ⇌ 4-phosphonato-L-aspartic acid(2-) + ADP in the intracellular. ATP:L-aspartate 4-phosphotransferase (EC 2.7.2.4), encoded by CDCE8392_0232 or MetaCyc_GHJP_244_MONOMER. KEGG R00480.
- H(+) + 4-phosphonato-L-aspartic acid(2-) + NADPH ⇌ L-aspartate 4-semialdehyde + NADP(+) + phosphate in the intracellular. L-Aspartate-4-semialdehyde:NADP+ oxidoreductase (phosphorylating) (EC 1.2.1.11), encoded by CDCE8392_0233 or MetaCyc_GHJP_245_MONOMER. KEGG R02291.
- H(+) + NADH(2-) + L-aspartate 4-semialdehyde ⇌ L-homoserine zwitterion + NAD(+) in the intracellular. L-Homoserine:NAD+ oxidoreductase (EC 1.1.1.3), encoded by CDCE8392_0942. KEGG R01773.
- H(+) + L-aspartate 4-semialdehyde + NADPH ⇌ L-homoserine zwitterion + NADP(+) in the intracellular. L-homoserine:NADP+ oxidoreductase (EC 1.1.1.3), encoded by CDCE8392_0942 or MetaCyc_GHJP_964_MONOMER. KEGG R01775.
- H(+) + NADPH + (S)-2,3-dihydrodipicolinate ⇌ (S)-2,3,4,5-tetrahydrodipicolinate(2-) + NADP(+) in the intracellular. 2,3,4,5-Tetrahydrodipicolinate:NADP+ oxidoreductase (EC 1.3.1.26), encoded by CDCE8392_1385. KEGG R04199.
- H(+) + NADH(2-) + (S)-2,3-dihydrodipicolinate ⇌ (S)-2,3,4,5-tetrahydrodipicolinate(2-) + NAD(+) in the intracellular. 2,3,4,5-Tetrahydrodipicolinate:NAD+ oxidoreductase (EC 1.3.1.26), encoded by CDCE8392_1385. KEGG R04198.
- H2O + (S)-2,3,4,5-tetrahydrodipicolinate(2-) + succinyl-CoA(5-) ⇌ CoA + L-2-succinylamino-6-oxoheptanedioate(3-) in the intracellular. Succinyl-CoA:2,3,4,5-tetrahydropyridine-2,6-dicarboxylate N-succinyltransferase (EC 2.3.1.117), encoded by CDCE8392_0884 or CDCE8392_0886. KEGG R04365.
- L-2-succinylamino-6-oxoheptanedioate(3-) + L-glutamate ⇌ N-(3-carboxylatopropionyl)-LL-2,6-diaminopimelate(2-) + 2-oxoglutarate in the intracellular. N-Succinyl-L-2,6-diaminoheptanedioate:2-oxoglutarate amino-transferase (EC 2.6.1.17), encoded by CDCE8392_0705 or MetaCyc_GHJP_899_MONOMER. KEGG R04475.
- succinate(2-) + (2S,6S)-2,6-diaminopimelic acid dizwitterion ⇌ N-(3-carboxylatopropionyl)-LL-2,6-diaminopimelate(2-) + H2O in the intracellular. N-Succinyl-LL-2,6-diaminoheptanedioate amidohydrolase (EC 3.5.1.18), encoded by CDCE8392_0887 or MetaCyc_GHJP_908_MONOMER. KEGG R02734.
- H(+) + H2O + (S)-2,3,4,5-tetrahydrodipicolinate(2-) ⇌ (S)-2-amino-6-oxopimelate in the intracellular. R04336 (EC 3.5.99.-), no gene assigned. KEGG R04336.
- pyruvate + L-aspartate 4-semialdehyde ⇌ H(+) + H2O + (4S)-4-hydroxy-2,3,4,5-tetrahydro-(2S)-dipicolinate in the intracellular. L-aspartate-4-semialdehyde hydro-lyase [adding pyruvate and cyclizing; (2S,4S)-4-hydroxy-2,3,4,5-tetrahydrodipicolinate-forming] (EC 4.3.3.-, 4.3.3.7), encoded by CDCE8392_0459 or CDCE8392_1383 or MetaCyc_GHJP_1419_MONOMER or MetaCyc_GHJP_1751_MONOMER. KEGG R10147.
- H(+) + UDP-N-acetylmuramoyl-L-alanyl-D-glutamyl-6-carboxy-L-lysyl-D-alanyl-D-alanine + ADP + phosphate ⇌ UDP-N-acetylmuramoyl-L-alanyl-D-gamma-glutamyl-meso-2,6-diaminoheptanedioate(4-) + ATP + D-alanyl-D-alanine in the intracellular. UDP-N-acetylmuramoyl-L-alanyl-D-glutamyl-meso-2,6-diaminoheptanedioate:D-alanyl-D-alanine ligase(ADP-forming) (EC 6.3.2.10, 6.3.2.15), encoded by CDCE8392_1509 or MetaCyc_GHJP_1545_MONOMER. KEGG R04617.
- H(+) + UDP-N-acetylmuramoyl-L-alanyl-D-gamma-glutamyl-meso-2,6-diaminoheptanedioate(4-) + ADP + phosphate ⇌ ATP + meso-2,6-diaminopimelic acid dizwitterion + UDP-N-acetylmuramoyl-L-alanyl-D-glutamate(4-) in the intracellular. UDP-N-acetylmuramoyl-L-alanyl-D-glutamate:(L)-meso-2,6-diaminoheptanedioate gamma-ligase (ADP-forming) (EC 6.3.2.13), encoded by CDCE8392_1510 or MetaCyc_GHJP_1546_MONOMER. KEGG R02788.
- (2S,6S)-2,6-diaminopimelic acid dizwitterion ⇌ meso-2,6-diaminopimelic acid dizwitterion in the intracellular. LL-2,6-Diaminoheptanedioate 2-epimerase (EC 5.1.1.7), encoded by CDCE8392_1360 or MetaCyc_GHJP_1396_MONOMER. KEGG R02735.
- H(+) + meso-2,6-diaminopimelic acid dizwitterion ⇌ CO(2) + L-lysinium(1+) in the intracellular. meso-2,6-diaminoheptanedioate carboxy-lyase (L-lysine-forming) (EC 4.1.1.20), encoded by CDCE8392_0941 or MetaCyc_GHJP_963_MONOMER. KEGG R00451.
- H2O + but-1-ene-1,2,4-tricarboxylate ⇌ (2R)-homocitrate in the intracellular. 2-Hydroxybutane-1,2,4-tricarboxylate hydro-lyase (EC 4.2.1.114, 4.2.1.36, 4.2.1.79), encoded by CDCE8392_1187. KEGG R03444.

Genes: CDCE8392_0232, MetaCyc_GHJP_244_MONOMER, CDCE8392_0233, MetaCyc_GHJP_245_MONOMER, CDCE8392_0942, MetaCyc_GHJP_964_MONOMER, CDCE8392_1509, MetaCyc_GHJP_1545_MONOMER, CDCE8392_0459, CDCE8392_1383, MetaCyc_GHJP_1419_MONOMER, MetaCyc_GHJP_1751_MONOMER, CDCE8392_1385, CDCE8392_0884, CDCE8392_0886, CDCE8392_0705, MetaCyc_GHJP_899_MONOMER, CDCE8392_0887, MetaCyc_GHJP_908_MONOMER, CDCE8392_1360, MetaCyc_GHJP_1396_MONOMER, CDCE8392_0941, MetaCyc_GHJP_963_MONOMER, CDCE8392_1510, MetaCyc_GHJP_1546_MONOMER, CDCE8392_1187